Nucleotide Metabolism in an organism or community that the file does not name
Subsystem of SRR9275425.asm1 (Gibbons-Lab/2021_microbiome_course_data), a genome-scale metabolic model of an organism or community that the file does not name. It holds 15 reactions and 15 genes.
The model file names no subsystems; reactions are grouped by the subsystem or pathway that their identifiers have in BiGG, VMH, KEGG or MetaCyc, so a group may be only a fragment of its pathway.

1. Adenylate kinase (Inorganic triphosphate) (ADK2), EC 2.7.4.3
   AMP + Inorganic triphosphate <=> ADP + Diphosphate  (cytosol)
   Genes: k141_17_48
   MetaNetX MNXR95451

2. Adenylate kinase (Inorganic triphosphate) (ADK2_1)
   AMP + Inorganic triphosphate <=> ADP + Diphosphate  (cytosol)
   Genes: k141_17_48

3. ADPribose diphosphatase (ADPRDP_1)
   ADPribose + H2O => AMP + Alpha-D-Ribose 5-phosphate + 2 H+  (cytosol)
   Genes: k141_32_26

4. NCAIR synthetase and NCAIR mutase (AIRC4)
   5-amino-1-(5-phospho-D-ribosyl)imidazole + ATP + Bicarbonate => 5-amino-1-(5-phospho-D-ribosyl)imidazole-4-carboxylate + ADP + H+ + Phosphate  (cytosol)
   Genes: k141_36_22 and k141_36_23

5. Aspartate carbamoyltransferase (ASPCT_2)
   L-Aspartate + Carbamoyl phosphate => N-Carbamoyl-L-aspartate + H+ + Phosphate  (cytosol)
   Genes: k141_25_9

6. ATP pyridoxal 5'-phosphotransferase (ATPX5P)
   ATP + Pyridoxamine => ADP + Pyridoxamine 5'-phosphate + H+  (cytosol)
   Genes: k141_8_78

7. CTP synthase  NH3 (CTPS1), EC 6.3.4.2
   ATP + Ammonium + UTP => ADP + CTP + 2 H+ + Phosphate  (cytosol)
   Genes: k141_34_97
   Rhea 16597, 16598; KEGG R00571; MetaNetX MNXR96944

8. Cytidylate kinase (dCMP,dGTP) (CYTK11_1)
   Cytidine + DGTP <=> CMP + DGDP + H+  (cytosol)

9. Dihydoorotic acid dehydrogenase NAD (DHORD6)
   (S)-Dihydroorotate + Nicotinamide adenine dinucleotide => H+ + Nicotinamide adenine dinucleotide - reduced + Orotate  (cytosol)
   Genes: k141_25_4 and k141_25_5

10. Deoxyribokinase (DRBK_1)
   ATP + Deoxyribose => 2-Deoxy-D-ribose 5-phosphate + ADP + H+  (cytosol)
   Genes: k141_53_7

11. Glutamyl-tRNA synthetase (GLUTRS_3)
   ATP + L-Glutamate + TRNA (Glu) => AMP + L-Glutamyl-tRNA(Glu) + Diphosphate  (cytosol)
   Genes: k141_42_71

12. 5-Methylcytosine aminohydrolase (MCSNAH), EC 3.5.4.1
   5-Methylcytosine + H2O + H+ => Ammonium + Thymine  (cytosol)
   Genes: k141_18_6 or k141_41_40
   Rhea 30759, 30760; KEGG R01411; MetaNetX MNXR101425

13. NAD kinase dTTP (NADKd)
   DTTP + Nicotinamide adenine dinucleotide <=> DTDP + Nicotinamide adenine dinucleotide phosphate + H+  (cytosol)
   Genes: k141_36_110

14. Purine-nucleoside phosphorylase (Xanthosine) (PUNP7_1)
   Phosphate + Xanthosine <=> Alpha-D-Ribose 1-phosphate + Xanthine  (cytosol)

15. ITP cytidine 5'-phosphotransferase (UUPP)
   Cytidine + ITP => CMP + IDP + H+  (cytosol)
   Genes: k141_10_22

Genes: k141_17_48, k141_32_26, k141_36_22, k141_36_23, k141_25_9, k141_8_78, k141_34_97, k141_25_4, k141_25_5, k141_53_7, k141_42_71, k141_18_6, k141_41_40, k141_36_110, k141_10_22